47770.632 (emmamglass/ProbioticsAndWomensHealth): genome-scale metabolic model of Lactobacillus crispatus
File 47770.632.sbml in the GitHub repository emmamglass/ProbioticsAndWomensHealth.

The model has 789 reactions, 860 metabolites and 560 genes. Metabolites by compartment: cytosol 811, extracellular 49.
The model file names no subsystems; reactions are grouped by the subsystem or pathway that their identifiers have in BiGG, VMH, KEGG or MetaCyc, so a group may be only a fragment of its pathway.

Subsystems (reactions, genes):
- Reactions with no subsystem: 89, 71
- Purine metabolism: 64, 72
- Pyrimidine metabolism: 56, 45
- Exchange and demand reactions: 50, 0
- Transport: 43, 0
- Glycolysis / Gluconeogenesis: 24, 36
- Galactose metabolism: 21, 22
- Amino sugar and nucleotide sugar metabolism: 17, 15
- Pentose phosphate pathway: 17, 20
- Starch and sucrose metabolism: 16, 25
- Cysteine and methionine metabolism: 14, 16
- Glycine, serine and threonine metabolism: 13, 15
- Glycerophospholipid metabolism: 12, 12
- Porphyrin and chlorophyll metabolism: 12, 14
- Nicotinate and nicotinamide metabolism: 12, 14
- Terpenoid backbone biosynthesis: 12, 9
- Ubiquinone and other terpenoid-quinone biosynthesis: 12, 8
- One carbon pool by folate: 11, 9
- Fructose and mannose metabolism: 10, 14
- Alanine, aspartate and glutamate metabolism: 10, 16
- Riboflavin metabolism: 10, 18
- Lysine biosynthesis: 10, 17
- Fatty acid biosynthesis: 10, 5
- Drug metabolism - other enzymes: 9, 13
- Arginine and proline metabolism: 9, 13
- Phenylalanine metabolism: 9, 7
- Vitamin B6 metabolism: 9, 5
- Pantothenate and CoA biosynthesis: 9, 6
- Peptidoglycan biosynthesis: 8, 8
- Pyruvate metabolism: 8, 9
- Fatty acid elongation: 8, 2
- Phenylalanine, tyrosine and tryptophan biosynthesis: 6, 9
- Selenocompound metabolism: 6, 14
- Glycerolipid metabolism: 6, 12
- Streptomycin biosynthesis: 6, 10
- Thiamine metabolism: 6, 7
- Folate biosynthesis: 6, 3
- Aminobenzoate degradation: 6, 5
- Methane metabolism: 6, 5
- Benzoate degradation: 5, 7
- Limonene and pinene degradation: 5, 3
- D-Glutamine and D-glutamate metabolism: 4, 4
- Glyoxylate and dicarboxylate metabolism: 4, 3
- Primary bile acid biosynthesis: 4, 2
- Nitrogen metabolism: 3, 9
- Sphingolipid metabolism: 3, 5
- Fatty Acid Degradation: 3, 4
- Propanoate metabolism: 3, 8
- Inositol phosphate metabolism: 3, 2
- Glutathione metabolism: 3, 7
- Valine, leucine and isoleucine biosynthesis: 3, 2
- D-Alanine metabolism: 3, 5
- Drug metabolism - cytochrome P450: 3, 1
- Carbon fixation in photosynthetic organisms: 3, 3
- Valine, leucine and isoleucine degradation: 3, 1
- Lipopolysaccharide biosynthesis: 2, 2
- Chloroalkane and chloroalkene degradation: 2, 3
- Naphthalene degradation: 2, 2
- Tyrosine metabolism: 2, 2
- Citrate cycle (TCA cycle): 2, 7
- Taurine and hypotaurine metabolism: 2, 5
- Sulfur metabolism: 2, 3
- Carbon fixation pathways in prokaryotes: 2, 1
- Butirosin and neomycin biosynthesis: 2, 3
- Cyanoamino acid metabolism: 2, 2
- Pentose and glucuronate interconversions: 2, 2
- Metabolism of xenobiotics by cytochrome P450: 2, 2
- Aminoacyl-tRNA biosynthesis: 2, 3
- archaetidylserine and archaetidylethanolamine biosynthesis: 2, 0
- pyoverdine I biosynthesis: 2, 0
- reductive acetyl coenzyme A pathway I (homoacetogenic bacteria): 2, 0
- citrate lyase activation: 1, 2
- Lysine degradation: 1, 1
- glycerol degradation V: 1, 5
- Steroid hormone biosynthesis: 1, 1
- Butanoate metabolism: 1, 1
- trehalose degradation I (low osmolarity): 1, 3
- Synthesis and degradation of ketone bodies: 1, 1
- N-Glycan biosynthesis: 1, 3
- Biotin metabolism: 1, 1
- Biosynthesis of vancomycin group antibiotics: 1, 1
- Biosynthesis of unsaturated fatty acids: 1, 4
- Caprolactam degradation: 1, 2
- Carotenoid biosynthesis: 1, 1
- lactose degradation II: 1, 3
- Phenylpropanoid biosynthesis: 1, 2
- Retinol metabolism: 1, 1
- molybdenum cofactor biosynthesis: 1, 2
- cyanate degradation: 1, 1
- Chlorocyclohexane and chlorobenzene degradation: 1, 2
- Styrene degradation: 1, 1
- Tryptophan metabolism: 1, 1
- beta-Alanine metabolism: 1, 1
- unsaturated, even numbered fatty acid beta-oxidation: 1, 1
- S-methyl-5'-thioadenosine degradation III: 1, 1
- enterobacterial common antigen biosynthesis: 1, 1
- Xylene degradation: 1, 1
- Biosynthesis of ansamycins: 1, 1
- rubber biosynthesis: 1, 0
- Bisphenol degradation: 1, 0
- nitrate reduction I (denitrification): 1, 0
- 4-aminophenol degradation: 1, 0
- L-lysine biosynthesis I: 1, 0
- L-methionine biosynthesis IV (archaea): 1, 0
- poly(ribitol phosphate) wall teichoic acid biosynthesis I (B. subtilis): 1, 0
- nitrite-dependent anaerobic methane oxidation: 1, 0
- hydrogen production I: 1, 0
- nitrate reduction II (assimilatory): 1, 0
- iron reduction and absorption: 1, 0
- nitrogen fixation II (flavodoxin): 1, 0
- C4 photosynthetic carbon assimilation cycle, NAD-ME type: 1, 0

Biomass reaction Biomass Reaction: 0.4 Protein biosynthesis + 0.15 RNA transcription + 0.05 DNA replication + 0.05 Lipid + 0.2 Cell Wall polymer + 0.2 Cofactor Pool + 20 H2O + 20 ATP => Biomass + 20 ADP + 20 Phosphate